AGORA2 Salmonella enterica subsp enterica serovar Montevideo str 556152: Taurine and hypotaurine metabolism
Organism: Salmonella enterica subsp enterica serovar Montevideo str 556152
3 reactions and 7 genes.

1. 3-Sulfoalanine Carboxy-Lyase (LCYSTCBOXL), EC 4.1.1.15, 4.1.1.29
   L-cysteate(1-) + H+ => CO2 + Taurine  (cytosol)
   Genes: WP_000978690.1 or WP_001278580.1

2. L-arginine:taurine amidinotransferase (TAUAT)
   L-arginine + Taurine <=> Ornithine + Taurocyamine  (cytosol)
   Genes: SEEM6152_RS28755 or WP_000130179.1 or SEEM6152_RS37460 or SEEM6152_RS43645

3. Hypotaurine:NAD+ Oxidoreductase (r0381)
   H2O + Hypotaurine + NAD+ <=> H+ + NADH + Taurine  (cytosol)
   Genes: WP_000160775.1